Organism: Bacteroides sp. 3_1_40A
Category: Metabolic
Propagated by homology from PW001032

Summary
Phospholipids are membrane components in E. coli. The major phospholipids of E. coli are phosphatidylethanolamine, phosphatidylglycerol, and cardiolipin. All phospholipids contain sn-glycerol-3-phosphate esterified with fatty acids at the sn-1 and sn-2 positions. The reaction starts from a glycerone phosphate (dihydroxyacetone phosphate) produced in glycolysis. The glycerone phosphate is transformed into an sn-glycerol 3-phosphate (glycerol 3 phosphate) by NADPH-driven glycerol-3-phosphate dehydrogenase. sn-Glycerol 3-phosphate is transformed to a 1-acyl-sn-glycerol 3-phosphate (lysophosphatidic acid). This can be achieved by an sn-glycerol-3-phosphate acyltransferase that interacts either with a long-chain acyl-CoA or with an acyl-[acp]. The 1-acyl-sn-glycerol 3-phosphate is transformed into a 1,2-diacyl-sn-glycerol 3-phosphate (phosphatidic acid) through a 1-acylglycerol-3-phosphate O-acyltransferase. This compound is then converted into a CPD-diacylglycerol through a CTP phosphatidate cytididyltransferase. CPD-diacylglycerol can be transformed either into an L-1-phosphatidylserine or an L-1-phosphatidylglycerol-phosphate through a phosphatidylserine synthase or a phosphatidylglycerophosphate synthase, respectively. The L-1-phosphatidylserine transforms into L-1-phosphatidylethanolamine through a phosphatidylserine decarboxylase. On the other hand, L-1-phosphatidylglycerol-phosphate gets transformed into an L-1-phosphatidyl-glycerol through a phosphatidylglycerophosphatase. These 2 products combine to produce a cardiolipin and an ethanolamine. The L-1 phosphatidyl-glycerol can also interact with cardiolipin synthase resulting in a glycerol and a cardiolipin.

Pathway: Phospholipid Biosynthesis CL(14:0/16:0/14:0/16:0) (PW611757)